Path2Models BMID000000142393: Ether lipid metabolism
Organism: Actinoplanes sp. (strain ATCC 31044 / CBS 674.73 / SE50/110)
3 reactions and 3 genes.
The model assigns no subsystems; reactions are grouped by the KEGG pathway of their KEGG reaction, so a group may be only a fragment of its pathway. Arrows are two-way because the pipeline did not curate directions.

- 1-acylglycerone 3-phosphate + fatty alcohol <=> Long-chain acid anion + O-alkylglycerone phosphate in the intracellular. 1-Acyl-glycerone-3-phosphate:long-chain-alcohol O-3-phospho-2-oxopropanyltransferase (EC 2.5.1.26), encoded by ACPL_3761.
- H(+) + phosphoethanolamine + 1-O-(alk-1-enyl)-2-O-acylglycerol <=> 1-(alk-1-enyl)-2-acyl-sn-glycero-3-phosphoethanolamine + H2O in the intracellular. Plasmenylethanolamine ethanolamine phosphohydrolase (EC 3.1.4.3), encoded by ACPL_2371 or ACPL_5685.
- H(+) + 1-(alk-1-enyl)-2-acyl-sn-glycero-3-phosphoethanolamine + CMP <=> 1-O-(alk-1-enyl)-2-O-acylglycerol + CDP-ethanolamine(1-) in the intracellular. R07384 (EC 2.7.8.1), encoded by ACPL_2371 or ACPL_5685.